Path2Models BMID000000141990: Porphyrin and chlorophyll metabolism
Organism: Rhodococcus erythropolis (strain PR4 / NBRC 100887)
57 reactions and 62 genes.
The model assigns no subsystems; reactions are grouped by the KEGG pathway of their KEGG reaction, so a group may be only a fragment of its pathway. Arrows are two-way because the pipeline did not curate directions.

1. protoheme IX farnesyltransferase, EC 2.5.1.-
   H2O + heme b + Farnesyl diphosphate <=> diphosphate(3-) + ferroheme o  (intracellular)
   Genes: RER_30460 or MetaCyc_GHDE_3080_MONOMER

2. R07412
   ferroheme o <=> heme a  (intracellular)
   Genes: RER_30490

3. L-glutamate:tRNA(Glu) ligase (AMP-forming), EC 6.1.1.17, 6.1.1.24
   ATP + L-glutamate + tRNA(Glu) <=> diphosphate(3-) + AMP + L-glutamyl-tRNA(Glu)  (intracellular)
   Genes: RER_03500 or RER_24040 or MetaCyc_GHDE_2429_MONOMER

4. L-glutamate-semialdehyde: NADP+ oxidoreductase(L-glutamyl-tRNA(Glu)-forming), EC 1.2.1.70
   H(+) + NADPH + L-glutamyl-tRNA(Glu) <=> (S)-4-amino-5-oxopentanoic acid zwitterion + NADP(+) + tRNA(Glu)  (intracellular)
   Genes: RER_16410 or MetaCyc_GHDE_1660_MONOMER

5. (S)-4-Amino-5-oxopentanoate 4,5-aminomutase, EC 5.4.3.8
   5-aminolevulinate <=> (S)-4-amino-5-oxopentanoic acid zwitterion  (intracellular)
   Genes: RER_16660 or MetaCyc_GHDE_1685_MONOMER

6. R05812, EC 1.3.1.54
   H(+) + cobalt-precorrin-6A + NADPH <=> NADP(+) + cobalt-dihydro-precorrin 6  (intracellular)
   Genes: RER_31580

7. precorrin-6Y:NADP+ oxidoreductase, EC 1.3.1.54
   H(+) + H(+) + precorrin-6A + NADPH <=> NADP(+) + precorrin-6B  (intracellular)
   Genes: RER_31580

8. magnesium-protoporphyrin-IX 13-monomethyl ester,NADPH:oxygen oxidoreductase (hydroxylating), EC 1.14.13.81
   H2O + NADP(+) + 131-hydroxy-magnesium-protoporphyrin IX 13-monomethyl ester <=> H(+) + dioxygen + NADPH + magnesium-protoporphyrin IX 13-monomethyl ester  (intracellular)

9. S-adenosyl-L-methionine:magnesium-protoporphyrin-IX O-methyltransferase, EC 2.1.1.11
   S-adenosyl-L-homocysteine + magnesium-protoporphyrin IX 13-monomethyl ester <=> S-adenosyl-L-methionine + Mg-protoporphyrin  (intracellular)

10. coproporphyrinogen-III:S-adenosyl-L-methionine oxidoreductase(decarboxylating), EC 1.3.99.22
   2 CO(2) + 2 5'-deoxyadenosine + protoporphyrinogen(2-) + 2 L-methionine zwitterion <=> 2 S-adenosyl-L-methionine + coproporphyrinogen III(4-)  (intracellular)
   Genes: RER_37440 or MetaCyc_GHDE_3790_MONOMER

11. S-adenosyl-L-methionine:uroporphyrin-III C-methyltransferase, EC 2.1.1.107
   H(+) + 2 S-adenosyl-L-homocysteine + dihydrosirohydrochlorin <=> 2 S-adenosyl-L-methionine + uroporphyrinogen III(8-)  (intracellular)
   Genes: RER_16430 or RER_26100

12. S-adenosyl-L-methionine:cobalt-factor-II C20-methyltransferase, EC 2.1.1.151
   H(+) + S-adenosyl-L-homocysteine + cobalt-factor III <=> S-adenosyl-L-methionine + cobalt-sirohydrochlorin  (intracellular)
   Genes: RER_31440

13. R05809, EC 2.1.1.131
   S-adenosyl-L-homocysteine + cobalt-precorrin 4 <=> S-adenosyl-L-methionine + cobalt-precorrin 3  (intracellular)
   Genes: RER_31440

14. cobalt-precorrin-4 methyltransferase, EC 2.1.1.133
   H(+) + S-adenosyl-L-homocysteine + cobalt-precorrin 5 <=> S-adenosyl-L-methionine + cobalt-precorrin 4  (intracellular)
   Genes: RER_31590

15. S-adenosyl-L-methionine:precorrin-4 C20-methyltransferase, EC 2.1.1.130
   H(+) + precorrin-3A(7-) + S-adenosyl-L-homocysteine <=> S-adenosyl-L-methionine + dihydrosirohydrochlorin  (intracellular)
   Genes: RER_31440

16. S-adenosyl-L-methionine:precorrin-3B C17-methyltransferase, EC 2.1.1.131
   2 H(+) + precorrin-4(8-) + S-adenosyl-L-homocysteine <=> precorrin-3B(7-) + S-adenosyl-L-methionine  (intracellular)
   Genes: RER_31440

17. S-adenosyl-L-methionine:precorrin-4 C11 methyltransferase, EC 2.1.1.133
   H(+) + precorrin-5(8-) + S-adenosyl-L-homocysteine <=> precorrin-4(8-) + S-adenosyl-L-methionine  (intracellular)
   Genes: RER_31590 or MetaCyc_GHDE_3193_MONOMER

18. R05219, EC 2.1.1.152
   2 H(+) + precorrin-6A + S-adenosyl-L-homocysteine + acetate <=> precorrin-5(8-) + S-adenosyl-L-methionine + H2O  (intracellular)
   Genes: RER_44600

19. S-Adenosyl-L-methionine:1-precorrin-6Y C5,15-methyltransferase (C-12-decarboxylating), EC 2.1.1.132
   2 H(+) + CO(2) + precorrin-8X(7-) + 2 S-adenosyl-L-homocysteine <=> 2 S-adenosyl-L-methionine + precorrin-6B  (intracellular)
   Genes: RER_31600 or MetaCyc_GHDE_3194_MONOMER

20. precorrin-3A,NADH:oxygen oxidoreductase (20-hydroxylating), EC 1.14.13.83
   H(+) + NADH(2-) + precorrin-3A(7-) + dioxygen <=> precorrin-3B(7-) + H2O + NAD(+)  (intracellular)
   Genes: RER_31420

21. S-Adenosyl-L-methionine:uroporphyrin-III C-methyltransferase, EC 1.3.1.76, 2.1.1.107
   H(+) + NADH(2-) + sirohydrochlorin <=> NAD(+) + dihydrosirohydrochlorin  (intracellular)
   Genes: RER_26100

22. Uroporphyrinogen-III carboxy-lyase, EC 4.1.1.37
   4 H(+) + uroporphyrinogen III(8-) <=> 4 CO(2) + coproporphyrinogen III(4-)  (intracellular)
   Genes: RER_28470 or MetaCyc_GHDE_2875_MONOMER

23. Uroporphyrinogen I carboxy-lyase, EC 4.1.1.37
   4 H(+) + uroporphyrinogen I <=> 4 CO(2) + coproporphyrinogen I  (intracellular)
   Genes: RER_28470 or MetaCyc_GHDE_2875_MONOMER

24. Coproporphyrinogen:oxygen oxidoreductase(decarboxylating), EC 1.3.3.3
   2 H(+) + dioxygen + coproporphyrinogen III(4-) <=> 2 CO(2) + 2 H2O + protoporphyrinogen(2-)  (intracellular)
   Genes: RER_37440

25. protoporphyrinogen-IX:oxygen oxidoreductase, EC 1.3.3.4
   3 hydrogen peroxide + Protoporphyrin <=> protoporphyrinogen(2-) + 3 dioxygen  (intracellular)
   Genes: RER_28480 or RER_34190 or RER_34270 or MetaCyc_GHDE_2876_MONOMER

26. Hemoglobin:oxygen oxidoreductase (alpha-methylene-oxydizing, hydroxylating), EC 1.14.99.3
   Fe(3+) + 3 H2O + carbon monoxide(1+) + biliverdin(2-) + FAD + globin <=> FADH2 + 3 dioxygen + hemoglobin  (intracellular)
   Genes: RER_32040

27. magnesium-protoporphyrin-IX 13-monomethyl ester,NADPH:oxygen oxidoreductase (hydroxylating), EC 1.14.13.81
   2 H2O + NADP(+) + 131-oxo-magnesium-protoporphyrin IX 13-monomethyl ester <=> H(+) + dioxygen + NADPH + 131-hydroxy-magnesium-protoporphyrin IX 13-monomethyl ester  (intracellular)

28. magnesium-protoporphyrin-IX 13-monomethyl ester,NADPH:oxygen oxidoreductase (hydroxylating), EC 1.14.13.81
   2 H2O + NADP(+) + divinyl protochlorophyllide a <=> H(+) + dioxygen + NADPH + 131-oxo-magnesium-protoporphyrin IX 13-monomethyl ester  (intracellular)

29. protoporphyrinogen IX:menaquinone oxidoreductase, EC 1.3.5.3
   Protoporphyrin + 3 Menaquinol <=> protoporphyrinogen(2-) + 3 Menaquinone  (intracellular)
   Genes: RER_34190 or RER_34270 or RER_28480

30. Hydroxymethylbilane hydro-lyase(cyclizing), EC 4.2.1.75
   H2O + uroporphyrinogen III(8-) <=> preuroporphyrinogen(8-)  (intracellular)
   Genes: RER_16430 or RER_22090 or RER_41870

31. porphobilinogen:(4-[2-carboxyethyl]-3-[carboxymethyl]pyrrol-2-yl)methyltransferase (hydrolysing), EC 2.5.1.61, 4.2.1.24, 4.3.1.8
   H2O + 4 porphobilinogen(1-) <=> 4 NH4(+) + preuroporphyrinogen(8-)  (intracellular)
   Genes: RER_16420

32. Magnesium-protoporphyrin IX chelatase, EC 6.6.1.1
   H2O + ATP + Mg(2+) + Protoporphyrin <=> 3 H(+) + ADP + phosphate + Mg-protoporphyrin  (intracellular)
   Genes: RER_26060 or RER_44180 or MetaCyc_GHDE_2633_MONOMER

33. Chlorophyllide-a:NADP+ 7,8-oxidoreductase, EC 1.3.1.33
   H(+) + NADPH + monovinyl protochlorophyllide a <=> NADP(+) + chlorophyllide a  (intracellular)

34. ATP-dependent ferredoxin:protochlorophyllide-a 7,8-oxidoreductase, EC 1.3.7.7
   reduced ferredoxin + 2 ATP + chlorophyllide a <=> oxidized ferredoxin + 2 ADP + 2 phosphate + monovinyl protochlorophyllide a  (intracellular)

35. chlorophyllide-a:NADP+ oxidoreductase, EC 1.3.1.33, 1.3.1.75
   H(+) + NADPH + divinyl protochlorophyllide a <=> NADP(+) + monovinyl protochlorophyllide a  (intracellular)

36. R05222, EC 2.7.7.62
   H(+) + GTP + adenosylcobinamide phosphate(1-) <=> diphosphate(3-) + adenosylcobinamide-GDP  (intracellular)
   Genes: RER_36080 or RER_53580 or MetaCyc_GHDE_3650_MONOMER

37. R05223, EC 2.7.8.26
   H(+) + GMP(3-) + adenosylcobalamin <=> adenosylcobinamide-GDP + alpha-ribazole  (intracellular)
   Genes: RER_36100 or MetaCyc_GHDE_3652_MONOMER

38. R04594, EC 3.1.3.73
   alpha-ribazole + phosphate <=> alpha-ribazole 5'-phosphate(2-) + H2O  (intracellular)

39. Nicotinate-nucleotide:dimethylbenzimidazole phospho-D-ribosyltransferase, EC 2.4.2.21
   H(+) + alpha-ribazole 5'-phosphate(2-) + nicotinate <=> 5,6-dimethylbenzimidazole + nicotinate beta-D-ribonucleotide  (intracellular)
   Genes: RER_36090 or MetaCyc_GHDE_3651_MONOMER

40. protoheme ferro-lyase (protoporphyrin-forming), EC 4.99.1.1
   2 H(+) + heme b <=> Fe(2+) + Protoporphyrin  (intracellular)
   Genes: RER_30760 or MetaCyc_GHDE_3796_MONOMER or MetaCyc_GHDE_3110_MONOMER

41. S-Adenosyl-L-methionine:uroporphyrin-III C-methyltransferase, EC 4.99.1.4
   H(+) + 2 H(+) + siroheme <=> Fe(2+) + sirohydrochlorin  (intracellular)
   Genes: RER_26100 or MetaCyc_GHDE_2637_MONOMER

42. 5-aminolevulinate hydro-lyase (adding 5-aminolevulinate and cyclizing; porphobilinogen-forming), EC 4.2.1.24
   H(+) + 2 H2O + porphobilinogen(1-) <=> 2 5-aminolevulinate  (intracellular)
   Genes: RER_16440 or MetaCyc_GHDE_1663_MONOMER

43. Precorrin 8X 11,12-methylmutase, EC 5.4.1.2
   H(+) + precorrin-8X(7-) <=> hydrogenobyrinate  (intracellular)
   Genes: RER_31430 or MetaCyc_GHDE_3177_MONOMER

44. R05224, EC 6.3.5.9
   2 H2O + 2 ATP + 2 L-glutamine zwitterion + hydrogenobyrinate <=> 2 H(+) + 2 ADP + 2 L-glutamate + 2 phosphate + hydrogenobyrinate a,c-diamide  (intracellular)
   Genes: RER_26080 or MetaCyc_GHDE_2635_MONOMER

45. cobyrinate:L-glutamine amido-ligase (ADP-forming), EC 6.3.5.11
   2 H(+) + 2 ADP + 2 L-glutamate + 2 phosphate + cob(II)yrinic acid a,c diamide(4-) <=> cob(II)yrinate(6-) + 2 H2O + 2 ATP + 2 L-glutamine zwitterion  (intracellular)
   Genes: RER_26080

46. R05814, EC 5.4.1.2
   cob(II)yrinate(6-) <=> cobalt-precorrin-8X  (intracellular)
   Genes: RER_31430

47. R05225, EC 6.3.5.10
   4 H(+) + 4 ADP + adenosylcobyrate + 4 L-glutamate + 4 phosphate <=> adenosylcob(III)yrinate a,c-diamide + 4 H2O + 4 ATP + 4 L-glutamine zwitterion  (intracellular)
   Genes: RER_25900 or MetaCyc_GHDE_2617_MONOMER

48. ATP:cob(I)yrinic acid-a,c-diamide Cobeta-adenosyltransferase, EC 2.5.1.17
   H(+) + ATP + Cob(I)yrinate a,c diamide <=> adenosylcob(III)yrinate a,c-diamide + triphosphate(4-)  (intracellular)
   Genes: RER_26070

49. ATP:cobinamide Cobeta-adenosyltransferase, EC 2.5.1.17
   H(+) + cob(I)inamide + ATP <=> triphosphate(4-) + adenosylcobinamide  (intracellular)
   Genes: RER_26070 or MetaCyc_GHDE_2634_MONOMER or MetaCyc_GHDE_3958_MONOMER

50. R05221, EC 2.7.1.156
   H(+) + ADP + adenosylcobinamide phosphate(1-) <=> ATP + adenosylcobinamide  (intracellular)
   Genes: RER_36080 or RER_53580

51. R06558, EC 2.7.1.156
   H(+) + GTP + adenosylcobinamide <=> H(+) + GDP(2-) + adenosylcobinamide phosphate(1-)  (intracellular)
   Genes: RER_36080 or RER_53580

52. adenosylcobyric acid:(R)-1-aminopropan-2-yl phosphate ligase, EC 6.3.1.10
   H(+) + ADP + adenosylcobinamide phosphate(1-) + phosphate <=> (R)-1-ammoniopropan-2-yl phosphate(1-) + ATP + adenosylcobyrate  (intracellular)
   Genes: RER_36650 or MetaCyc_GHDE_3708_MONOMER

53. adenosylcobyric acid:(R)-1-aminopropan-2-ol ligase (ADP-forming), EC 6.3.1.10
   H(+) + adenosylcobinamide + ADP + phosphate <=> (2R)-2-hydroxypropylammonium + ATP + adenosylcobyrate  (intracellular)
   Genes: RER_36650

54. adenosylcobinamide amidohydrolase, EC 3.5.1.90
   H2O + adenosylcobinamide <=> (2R)-2-hydroxypropylammonium + adenosylcobyrate  (intracellular)
   Genes: RER_36650

55. ATP:cob(I)alamin Co-beta-adenosyltransferase, EC 2.5.1.17
   H(+) + ATP + cob(I)alamin <=> triphosphate(4-) + adenosylcobalamin  (intracellular)
   Genes: MetaCyc_GHDE_2634_MONOMER or MetaCyc_GHDE_3958_MONOMER

56. hydrogenobyrinic-acid-a,c-diamide:cobalt cobalt-ligase (ADP-forming), EC 6.6.1.2
   H2O + ATP + Co(2+) + hydrogenobyrinate a,c-diamide <=> 3 H(+) + ADP + phosphate + cob(II)yrinic acid a,c diamide(4-)  (intracellular)
   Genes: RER_31410 or MetaCyc_GHDE_3175_MONOMER

57. cobalt-precorrin 5A acylhydrolase, EC 3.7.1.12
   H(+) + acetaldehyde + Cobalt-precorrin 5B <=> 2 H(+) + H2O + cobalt-precorrin 5  (intracellular)
   Genes: RER_26090